Lysine biosynthesis in Mycobacterium bovis (strain BCG / Pasteur 1173P2)
Subsystem of Path2Models BMID000000140720, a genome-scale metabolic model of Mycobacterium bovis (strain BCG / Pasteur 1173P2). It holds 16 reactions and 23 genes.
The model assigns no subsystems; reactions are grouped by the KEGG pathway of their KEGG reaction, so a group may be only a fragment of its pathway. Arrows are two-way because the pipeline did not curate directions.

1. ATP:L-aspartate 4-phosphotransferase, EC 2.7.2.4
   ATP + L-aspartate(1-) <=> 4-phosphonato-L-aspartic acid(2-) + ADP  (intracellular)
   Genes: BCG_3769c or MetaCyc_GJW7_3815_MONOMER

2. L-Aspartate-4-semialdehyde:NADP+ oxidoreductase (phosphorylating), EC 1.2.1.11
   H(+) + 4-phosphonato-L-aspartic acid(2-) + NADPH <=> L-aspartate 4-semialdehyde + NADP(+) + phosphate  (intracellular)
   Genes: BCG_3768c or MetaCyc_GJW7_3814_MONOMER

3. L-Homoserine:NAD+ oxidoreductase, EC 1.1.1.3
   H(+) + NADH(2-) + L-aspartate 4-semialdehyde <=> L-homoserine zwitterion + NAD(+)  (intracellular)
   Genes: BCG_1354

4. L-homoserine:NADP+ oxidoreductase, EC 1.1.1.3
   H(+) + L-aspartate 4-semialdehyde + NADPH <=> L-homoserine zwitterion + NADP(+)  (intracellular)
   Genes: BCG_1354 or MetaCyc_GJW7_1375_MONOMER

5. 2,3,4,5-Tetrahydrodipicolinate:NADP+ oxidoreductase, EC 1.3.1.26
   H(+) + NADPH + (S)-2,3-dihydrodipicolinate <=> (S)-2,3,4,5-tetrahydrodipicolinate(2-) + NADP(+)  (intracellular)
   Genes: BCG_2790c

6. 2,3,4,5-Tetrahydrodipicolinate:NAD+ oxidoreductase, EC 1.3.1.26
   H(+) + NADH(2-) + (S)-2,3-dihydrodipicolinate <=> (S)-2,3,4,5-tetrahydrodipicolinate(2-) + NAD(+)  (intracellular)
   Genes: BCG_2790c

7. Succinyl-CoA:2,3,4,5-tetrahydropyridine-2,6-dicarboxylate N-succinyltransferase, EC 2.3.1.117
   H2O + (S)-2,3,4,5-tetrahydrodipicolinate(2-) + succinyl-CoA(5-) <=> CoA + L-2-succinylamino-6-oxoheptanedioate(3-)  (intracellular)
   Genes: BCG_1261c

8. N-Succinyl-L-2,6-diaminoheptanedioate:2-oxoglutarate amino-transferase, EC 2.6.1.17
   L-2-succinylamino-6-oxoheptanedioate(3-) + L-glutamate <=> N-(3-carboxylatopropionyl)-LL-2,6-diaminopimelate(2-) + 2-oxoglutarate  (intracellular)
   Genes: BCG_0910c or MetaCyc_GJW7_1261_MONOMER

9. N-Succinyl-LL-2,6-diaminoheptanedioate amidohydrolase, EC 3.5.1.18
   succinate(2-) + (2S,6S)-2,6-diaminopimelic acid dizwitterion <=> N-(3-carboxylatopropionyl)-LL-2,6-diaminopimelate(2-) + H2O  (intracellular)
   Genes: BCG_1262 or MetaCyc_GJW7_1282_MONOMER

10. R04336, EC 3.5.99.-
   H(+) + H2O + (S)-2,3,4,5-tetrahydrodipicolinate(2-) <=> (S)-2-amino-6-oxopimelate  (intracellular)

11. L-aspartate-4-semialdehyde hydro-lyase [adding pyruvate and cyclizing; (2S,4S)-4-hydroxy-2,3,4,5-tetrahydrodipicolinate-forming], EC 4.3.3.-, 4.3.3.7
   pyruvate + L-aspartate 4-semialdehyde <=> H(+) + H2O + (4S)-4-hydroxy-2,3,4,5-tetrahydro-(2S)-dipicolinate  (intracellular)
   Genes: BCG_2769c or MetaCyc_GJW7_2808_MONOMER

12. UDP-N-acetylmuramoyl-L-alanyl-D-glutamyl-meso-2,6-diaminoheptanedioate:D-alanyl-D-alanine ligase(ADP-forming), EC 6.3.2.10, 6.3.2.15
   H(+) + UDP-N-acetylmuramoyl-L-alanyl-D-glutamyl-6-carboxy-L-lysyl-D-alanyl-D-alanine + ADP + phosphate <=> UDP-N-acetylmuramoyl-L-alanyl-D-gamma-glutamyl-meso-2,6-diaminoheptanedioate(4-) + ATP + D-alanyl-D-alanine  (intracellular)
   Genes: BCG_2174c or MetaCyc_GJW7_2201_MONOMER

13. UDP-N-acetylmuramoyl-L-alanyl-D-glutamate:(L)-meso-2,6-diaminoheptanedioate gamma-ligase (ADP-forming), EC 6.3.2.13
   H(+) + UDP-N-acetylmuramoyl-L-alanyl-D-gamma-glutamyl-meso-2,6-diaminoheptanedioate(4-) + ADP + phosphate <=> ATP + meso-2,6-diaminopimelic acid dizwitterion + UDP-N-acetylmuramoyl-L-alanyl-D-glutamate(4-)  (intracellular)
   Genes: BCG_2175c or MetaCyc_GJW7_2202_MONOMER

14. LL-2,6-Diaminoheptanedioate 2-epimerase, EC 5.1.1.7
   (2S,6S)-2,6-diaminopimelic acid dizwitterion <=> meso-2,6-diaminopimelic acid dizwitterion  (intracellular)
   Genes: BCG_2739c or MetaCyc_GJW7_2779_MONOMER

15. meso-2,6-diaminoheptanedioate carboxy-lyase (L-lysine-forming), EC 4.1.1.20
   H(+) + meso-2,6-diaminopimelic acid dizwitterion <=> CO(2) + L-lysinium(1+)  (intracellular)
   Genes: BCG_1353 or MetaCyc_GJW7_1374_MONOMER

16. 2-Hydroxybutane-1,2,4-tricarboxylate hydro-lyase, EC 4.2.1.114, 4.2.1.36, 4.2.1.79
   H2O + but-1-ene-1,2,4-tricarboxylate <=> (2R)-homocitrate  (intracellular)
   Genes: BCG_1537c

Genes: BCG_3769c, MetaCyc_GJW7_3815_MONOMER, BCG_3768c, MetaCyc_GJW7_3814_MONOMER, BCG_1354, MetaCyc_GJW7_1375_MONOMER, BCG_2174c, MetaCyc_GJW7_2201_MONOMER, BCG_2769c, MetaCyc_GJW7_2808_MONOMER, BCG_2790c, BCG_1261c, BCG_0910c, MetaCyc_GJW7_1261_MONOMER, BCG_1262, MetaCyc_GJW7_1282_MONOMER, BCG_2739c, MetaCyc_GJW7_2779_MONOMER, BCG_1353, MetaCyc_GJW7_1374_MONOMER, BCG_2175c, MetaCyc_GJW7_2202_MONOMER, BCG_1537c